One subsystem of GCA_000012845.1 (dienerlab/2026_strain_course), a genome-scale metabolic model of an organism or community that the file does not name: 12 reactions and 3 genes.

reaction | equation | compartment | EC | gene rule | PMID
Adenosine:phosphate alpha-D-ribosyltransferase | Phosphate + Adenosine <=> Adenine + Ribose 1-phosphate | cytosol | 2.4.2.1 | CP000140_1_1103 or CP000140_1_1923 | -
Deoxyadenosine:orthophosphate ribosyltransferase | Phosphate + Deoxyadenosine <=> Adenine + deoxyribose-1-phosphate | cytosol | 2.4.2.1 | CP000140_1_1103 or CP000140_1_1923 | -
Deoxyguanosine:orthophosphate ribosyltransferase | Phosphate + Deoxyguanosine <=> Guanine + deoxyribose-1-phosphate | cytosol | 2.4.2.1 | CP000140_1_1103 or CP000140_1_1923 | -
guanosine:phosphate alpha-D-ribosyltransferase | Phosphate + Guanosine <=> Ribose 1-phosphate + Guanine | cytosol | 2.4.2.1 | CP000140_1_1103 or CP000140_1_1923 | -
inosine:phosphate alpha-D-ribosyltransferase | Phosphate + Inosine <=> Ribose 1-phosphate + HYXN | cytosol | 2.4.2.1 | CP000140_1_1103 or CP000140_1_1923 | -
Deoxyinosine:orthophosphate ribosyltransferase | Phosphate + Deoxyinosine <=> HYXN + deoxyribose-1-phosphate | cytosol | 2.4.2.1 | CP000140_1_1103 or CP000140_1_1923 | -
deoxyuridine:orthophosphate 2-deoxy-D-ribosyltransferase | Phosphate + Deoxyuridine <=> Uracil + deoxyribose-1-phosphate | cytosol | 2.4.2.1 | CP000140_1_1103 or CP000140_1_1923 | -
purine-nucleoside:phosphate ribosyltransferase | Phosphate + Nebularine <=> Ribose 1-phosphate + Purine | cytosol | 2.4.2.1 | CP000140_1_1103 or CP000140_1_1923 | -
N-Ribosylnicotinamide:orthophosphate ribosyltransferase | Phosphate + N-Ribosylnicotinamide => H+ + Ribose 1-phosphate + Nicotinamide | cytosol | 2.4.2.1 | CP000140_1_1103 or CP000140_1_1923 | -
Nicotinate D-ribonucleoside:orthophosphate ribosyltransferase | Phosphate + Nicotinate D-ribonucleoside => H+ + Ribose 1-phosphate + Niacin | cytosol | 2.4.2.1 | CP000140_1_1103 or CP000140_1_1923 | -
Xanthosine:orthophosphate ribosyltransferase | Phosphate + Xanthosine => Ribose 1-phosphate + XAN | cytosol | 2.4.2.1 | CP000140_1_1103 or CP000140_1_1923 | -
fluoroacetaldehyde:NAD+ oxidoreductase | H2O + NAD + Fluoroacetaldehyde <=> 2 H+ + NADH + HFA | cytosol | 1.2.1.69 | CP000140_1_2118 | -

Genes: CP000140_1_1103, CP000140_1_1923, CP000140_1_2118

Subsystem: fluoroacetate and fluorothreonine biosynthesis